Path2Models BMID000000141106: Citrate cycle (TCA cycle)
Organism: Shewanella woodyi (strain ATCC 51908 / MS32)
26 reactions and 54 genes.
The model assigns no subsystems; reactions are grouped by the KEGG pathway of their KEGG reaction, so a group may be only a fragment of its pathway. Arrows are two-way because the pipeline did not curate directions.

reaction | equation | compartment | EC | gene rule | PMID
MNXR5404_i: oxalosuccinate carboxy-lyase (2-oxoglutarate-forming) | H(+) + oxalatosuccinate(3-) ⇌ CO(2) + 2-oxoglutarate | intracellular | 1.1.1.41, 1.1.1.42, 4.1.1.- | Swoo_2702 or Swoo_3466 or MetaCyc_GI2C_2784_MONOMER | -
MNXR3972_i: 2-oxoglutarate:ferredoxin oxidoreductase (decarboxylating) | 2 H(+) + CO(2) + 2 reduced ferredoxin + succinyl-CoA(5-) ⇌ CoA + 2 oxidized ferredoxin + 2-oxoglutarate | intracellular | 1.2.7.3 | Swoo_1137 or Swoo_1138 or Swoo_0321 or Swoo_1837 or Swoo_1838 | -
MNXR59171_i: R00621 | 2 H(+) + 2-oxoglutarate + Thiamine diphosphate ⇌ CO(2) + 3-Carboxy-1-hydroxypropyl-ThPP | intracellular | 1.2.4.2 | Swoo_1837 or Swoo_0321 or Swoo_1137 or Swoo_1138 or Swoo_1838 | -
MNXR59473_i: R03316 | [Dihydrolipoyllysine-residue succinyltransferase] S-succinyldihydrolipoyllysine + Thiamine diphosphate ⇌ 3-Carboxy-1-hydroxypropyl-ThPP + Enzyme N6-(lipoyl)lysine | intracellular | 1.2.4.2 | Swoo_1837 or Swoo_0321 or Swoo_1137 or Swoo_1138 or Swoo_1838 | -
MNXR59470_i: R03270 | H(+) + [Dihydrolipoyllysine-residue acetyltransferase] S-acetyldihydrolipoyllysine + Thiamine diphosphate ⇌ 2-Hydroxyethyl-ThPP + Enzyme N6-(lipoyl)lysine | intracellular | 1.2.4.1 | Swoo_0319 or Swoo_2931 or Swoo_2932 or Swoo_0320 or Swoo_0321 | -
MNXR59103_i: pyruvate:thiamin diphosphate acetaldehydetransferase (decarboxylating) | H(+) + H(+) + pyruvate + Thiamine diphosphate ⇌ CO(2) + 2-Hydroxyethyl-ThPP | intracellular | 1.2.4.1, 2.2.1.6, 4.1.1.1 | Swoo_0319 or Swoo_2931 or Swoo_2932 or Swoo_0442 or Swoo_0443 or Swoo_1954 or Swoo_1955 or Swoo_0320 or Swoo_0321 or MetaCyc_GI2C_328_MONOMER or MetaCyc_GI2C_3029_MONOMER | -
MNXR4383_i: ATP:oxaloacetate carboxy-lyase (transphosphorylating;phosphoenolpyruvate-forming) | CO(2) + ADP + phosphoenolpyruvate ⇌ ATP + oxaloacetate | intracellular | 4.1.1.49 | Swoo_4740 or Swoo_0327 or MetaCyc_GI2C_4901_MONOMER | -
MNXR1298_i: acetyl-CoA:oxaloacetate C-acetyltransferase (thioester-hydrolysing) | H2O + acetyl-CoA(4-) + oxaloacetate ⇌ H(+) + CoA + citrate | intracellular | 2.3.3.1, 2.3.3.3, 4.1.3.7 | Swoo_1832 or MetaCyc_GI2C_1878_MONOMER | -
MNXR443_i: citrate hydro-lyase (cis-aconitate-forming) | H2O + cis-aconitate(3-) ⇌ citrate | intracellular | 4.2.1.3, 4.2.1.4 | Swoo_0285 or Swoo_2497 or MetaCyc_GI2C_294_MONOMER or MetaCyc_GI2C_2564_MONOMER | -
MNXR389_i: acetyl-CoA:oxaloacetate C-acetyltransferase [(pro-S)-carboxymethyl-forming, ADP-phosphorylating] | CoA + citrate + ATP ⇌ acetyl-CoA(4-) + oxaloacetate + ADP + phosphate | intracellular | 2.3.3.8, 4.1.3.6 | Swoo_1832 | -
MNXR15075_i: acetyl-CoA:enzyme N6-(dihydrolipoyl)lysine S-acetyltransferase | dihydrolipoylprotein + acetyl-CoA(4-) ⇌ CoA + [Dihydrolipoyllysine-residue acetyltransferase] S-acetyldihydrolipoyllysine | intracellular | 2.3.1.12 | Swoo_0320 or Swoo_0319 or Swoo_0321 or Swoo_2931 or Swoo_2932 | -
MNXR56605_i: pyruvate:ferredoxin 2-oxidoreductase (CoA-acetylating) | H(+) + CO(2) + reduced ferredoxin + acetyl-CoA(4-) ⇌ CoA + oxidized ferredoxin + pyruvate | intracellular | 1.2.7.-, 1.2.7.1 | Swoo_0319 or Swoo_0320 or Swoo_0321 or Swoo_2883 or Swoo_2931 or Swoo_2932 | -
MNXR4112_i: Pyruvate:carbon-dioxide ligase (ADP-forming) | pyruvate + ATP + bicarbonate ⇌ H(+) + oxaloacetate + ADP + phosphate | intracellular | 6.4.1.1 | Swoo_1739 or Swoo_1741 or Swoo_3335 or Swoo_3336 or Swoo_3337 | -
MNXR3464_i: (S)-malate:NAD+ oxidoreductase | H(+) + NADH(2-) + oxaloacetate ⇌ NAD(+) + (S)-malate | intracellular | 1.1.1.299, 1.1.1.37, 1.1.1.38 | Swoo_1002 or MetaCyc_GI2C_1582_MONOMER | -
MNXR2338_i: (S)-malate hydro-lyase (fumarate-forming) | H2O + fumarate(2-) ⇌ (S)-malate | intracellular | 4.2.1.2 | Swoo_2227 or Swoo_4264 or MetaCyc_GI2C_4403_MONOMER | -
MNXR60456_i: enzyme N6-(dihydrolipoyl)lysine:NAD+ oxidoreductase | H(+) + NADH(2-) + Enzyme N6-(lipoyl)lysine ⇌ dihydrolipoylprotein + NAD(+) | intracellular | 1.8.1.4 | Swoo_0321 or Swoo_1137 or Swoo_1138 or Swoo_1837 or Swoo_1838 or Swoo_1035 or Swoo_2278 or Swoo_2279 or Swoo_2280 or Swoo_0319 or Swoo_0320 or Swoo_2931 or Swoo_2932 | -
MNXR15076_i: succinyl-CoA:enzyme N6-(dihydrolipoyl)lysine S-succinyltransferase | dihydrolipoylprotein + succinyl-CoA(5-) ⇌ CoA + [Dihydrolipoyllysine-residue succinyltransferase] S-succinyldihydrolipoyllysine | intracellular | 2.3.1.61 | Swoo_1838 or Swoo_0321 or Swoo_1137 or Swoo_1138 or Swoo_1837 | -
MNXR31728_i: Isocitrate:NAD+ oxidoreductase (decarboxylating) | NAD(+) + isocitrate(3-) ⇌ NADH(2-) + CO(2) + 2-oxoglutarate | intracellular | 1.1.1.286, 1.1.1.41 | Swoo_3466 or Swoo_2702 | -
MNXR55831_i: GTP:oxaloacetate carboxy-lyase (adding GTP;phosphoenolpyruvate-forming) | H(+) + oxaloacetate + GTP ⇌ CO(2) + GDP(2-) + phosphoenolpyruvate | intracellular | 4.1.1.32 | Swoo_0327 or Swoo_4740 | -
MNXR57656_i: ITP:oxaloacetate carboxy-lyase (adding ITP; phosphoenolpyruvate-forming) | H(+) + CO(2) + phosphoenolpyruvate + IDP ⇌ ITP(3-) + oxaloacetate | intracellular | 4.1.1.32, 4.1.1.49 | Swoo_0327 or Swoo_4740 | -
MNXR59181_i: Succinate:CoA ligase (IDP-forming) | H(+) + phosphate + IDP + succinyl-CoA(5-) ⇌ CoA + succinate(2-) + ITP(3-) | intracellular | 6.2.1.4 | Swoo_1839 or Swoo_1840 | -
MNXR4958_i: Succinate:CoA ligase (ADP-forming) | ADP + phosphate + succinyl-CoA(5-) ⇌ CoA + succinate(2-) + ATP | intracellular | 6.2.1.4, 6.2.1.5 | Swoo_1839 or Swoo_1840 | -
MNXR55927_i: Succinate:CoA ligase (GDP-forming) | H(+) + CoA + succinate(2-) + GTP ⇌ GDP(2-) + phosphate + succinyl-CoA(5-) | intracellular | 6.2.1.4 | Swoo_1839 or Swoo_1840 | -
MNXR35686_i: Succinate:ubiquinone oxidoreductase | succinate(2-) + Ubiquinone ⇌ Ubiquinol + fumarate(2-) | intracellular | 1.3.5.1 | Swoo_0507 or Swoo_0508 or Swoo_0509 or Swoo_0510 or Swoo_1833 or Swoo_1834 or Swoo_1835 or Swoo_1836 or Swoo_3776 or Swoo_3912 | -
MNXR35657_i: Isocitrate:NADP+ oxidoreductase | H(+) + oxalatosuccinate(3-) + NADPH ⇌ NADP(+) + isocitrate(3-) | intracellular | 1.1.1.42 | Swoo_2702 or Swoo_3466 | -
MNXR30609_i: isocitrate hydro-lyase (cis-aconitate-forming) | H2O + cis-aconitate(3-) ⇌ isocitrate(3-) | intracellular | 4.2.1.3 | Swoo_0285 or Swoo_2497 | -